Path2Models BMID000000142072: Novobiocin biosynthesis
Organism: Streptococcus gallolyticus (strain ATCC 43143 / F-1867)
2 reactions and 3 genes.
The model assigns no subsystems; reactions are grouped by the KEGG pathway of their KEGG reaction, so a group may be only a fragment of its pathway. Arrows are two-way because the pipeline did not curate directions.

reaction | equation | compartment | EC | gene rule | PMID
MNXR32524_i: L-tyrosine:2-oxoglutarate aminotransferase | 2-oxoglutarate + L-tyrosine zwitterion <-> 3-(4-hydroxyphenyl)pyruvate + L-glutamate | intracellular | 2.6.1.1, 2.6.1.5, 2.6.1.57, 2.6.1.9 | SGGB_0833 or SGGB_1469 | -
MNXR4402_i: Prephenate:NAD+ oxidoreductase(decarboxylating) | prephenate + NAD(+) <-> NADH(2-) + CO(2) + 3-(4-hydroxyphenyl)pyruvate | intracellular | 1.3.1.12, 1.3.1.43, 1.3.1.52 | SGGB_1347 | -

Genes: SGGB_0833, SGGB_1469, SGGB_1347